Organism: Pseudomonas aeruginosa
Category: Metabolite Pathway / Drug Action
Propagated by homology from SMP0125978

Pathway: Cefmetazole Action Pathway (SMP0667630)